One subsystem of 2024217.0 (lanl/friendlyNets), a genome-scale metabolic model of Prevotella sp. P5-50: 3 reactions and 3 genes.
The model file names no subsystems; reactions are grouped by the subsystem or pathway that their identifiers have in BiGG, VMH, KEGG or MetaCyc, so a group may be only a fragment of its pathway.

1. Glutathione:hydrogen-peroxide oxidoreductase, EC 1.11.1.9
   2 GSH + H2O2 => Oxidized glutathione + 2 H2O  (cytosol)
   Genes: WP_094390736.1

2. glutathione gamma-glutamylaminopeptidase, EC 2.3.2.2, 3.4.19.13
   H2O + GSH => L-Glutamate + Cys-Gly  (cytosol)

3. L-cysteinylglycine dipeptidase, EC 3.4.11.1, 3.4.11.2, 3.4.11.23
   Cys-Gly + H2O <=> Glycine + L-Cysteine  (cytosol)
   Genes: WP_094391807.1 or WP_094391165.1

Genes: WP_094391807.1, WP_094391165.1, WP_094390736.1

Subsystem: Glutathione metabolism